One subsystem of SRR9220176.asm1 (Gibbons-Lab/2021_microbiome_course_data), a genome-scale metabolic model of an organism or community that the file does not name: 15 reactions and 21 genes.
The model file names no subsystems; reactions are grouped by the subsystem or pathway that their identifiers have in BiGG, VMH, KEGG or MetaCyc, so a group may be only a fragment of its pathway.

1. Glucose 6-phosphate dehydrogenase, EC 1.1.1.363, 1.1.1.49
   D-Glucose 6-phosphate + NADP+ ⇌ 6-phospho-D-glucono-1,5-lactone + H+ + NADPH  (cytosol)

2. 6-phosphogluconolactonase, EC 3.1.1.31
   6-phospho-D-glucono-1,5-lactone + H2O → 6-Phospho-D-gluconate + H+  (cytosol)
   Genes: k141_141_21 or k141_224_51

3. 6-phosphogluconate dehydratase, EC 4.2.1.12
   6-Phospho-D-gluconate → 2-Dehydro-3-deoxy-D-gluconate 6-phosphate + H2O  (cytosol)
   Genes: k141_259_13 or k141_34_25

4. 2-dehydro-3-deoxy-phosphogluconate aldolase, EC 4.1.2.14, 4.1.2.55
   2-Dehydro-3-deoxy-D-gluconate 6-phosphate → Glyceraldehyde 3-phosphate + Pyruvate  (cytosol)
   Genes: k141_13_4 or k141_327_17

5. Transaldolase, EC 2.2.1.2
   Glyceraldehyde 3-phosphate + Sedoheptulose 7-phosphate ⇌ D-Erythrose 4-phosphate + D-Fructose 6-phosphate  (cytosol)
   Genes: k141_124_120

6. Sedoheptulose 1,7-bisphosphate D-glyceraldehyde-3-phosphate-lyase, EC 4.1.2.13
   Sedoheptulose 1,7-bisphosphate ⇌ Dihydroxyacetone phosphate + D-Erythrose 4-phosphate  (cytosol)
   Genes: k141_30_12

7. Transketolase, EC 2.2.1.1
   D-Erythrose 4-phosphate + D-Xylulose 5-phosphate ⇌ D-Fructose 6-phosphate + Glyceraldehyde 3-phosphate  (cytosol)
   Genes: k141_124_121 or k141_124_122 or (k141_124_121 and k141_124_122)

8. Transketolase, EC 2.2.1.1
   Alpha-D-Ribose 5-phosphate + D-Xylulose 5-phosphate ⇌ Glyceraldehyde 3-phosphate + Sedoheptulose 7-phosphate  (cytosol)
   Genes: k141_124_121 or k141_124_122 or (k141_124_121 and k141_124_122)

9. Phosphofructokinase (s7p), EC 2.7.1.11
   ATP + Sedoheptulose 7-phosphate → ADP + H+ + Sedoheptulose 1,7-bisphosphate  (cytosol)
   Genes: k141_124_115 or k141_250_11 or k141_259_30 or (k141_259_30 and k141_32_33)

10. Sedoheptulose-bisphosphatase, EC 3.1.3.11, 3.1.3.37
   H2O + Sedoheptulose 1,7-bisphosphate → Phosphate + Sedoheptulose 7-phosphate  (cytosol)
   Genes: k141_302_40

11. Glucose 6 phosphate isomerase, EC 5.1.3.15, 5.3.1.9
   D-Glucose 6-phosphate ⇌ Beta D glucose 6 phosphate  (cytosol)
   Genes: k141_335_19

12. PPM2_2
   2-deoxy-alpha-D-ribose 1-phosphate → 2-Deoxy-D-ribose 5-phosphate + 2 H+  (cytosol)
   Genes: k141_316_5

13. Ribose-5-phosphate isomerase, EC 5.3.1.6
   Alpha-D-Ribose 5-phosphate ⇌ D-Ribulose 5-phosphate  (cytosol)
   Genes: k141_32_4

14. Ribulose 5-phosphate 3-epimerase, EC 5.1.3.1
   D-Ribulose 5-phosphate ⇌ D-Xylulose 5-phosphate  (cytosol)
   Genes: k141_124_39 or k141_69_28

15. Phosphoketolase (xylulose-5-phosphate utilizing)
   Phosphate + D-Xylulose 5-phosphate → Acetyl phosphate + Glyceraldehyde 3-phosphate + H2O  (cytosol)
   Genes: k141_353_4

Subsystem: Pentose phosphate pathway